Fatty acid oxidation in Streptococcus agalactiae LMG 15084
Subsystem of AGORA2 Streptococcus agalactiae LMG 15084, a genome-scale metabolic model of Streptococcus agalactiae LMG 15084, version 2.01. It holds 11 reactions and 11 genes.

1. acetyl-CoA C-acyltransferase (butanoyl-CoA) (r) (ACACT2r), EC 2.3.1.16
   Acetyl-CoA + Butanoyl-CoA <=> 3-Oxohexanoyl-CoA + CoA  (cytosol)
   Genes: SAG0083_RS114430 or (SAG0083_RS114430 or WP_000796107.1)

2. acetyl-CoA C-acyltransferase (hexanoyl-CoA) (r) (ACACT3r), EC 2.3.1.16
   Acetyl-CoA + Hexanoyl-CoA (n-C6:0CoA) <=> 3-Oxooctanoyl-CoA + CoA  (cytosol)
   Genes: SAG0083_RS114430

3. acetyl-CoA C-acyltransferase (octanoyl-CoA) (r) (ACACT4r), EC 2.3.1.16
   Acetyl-CoA + Octanoyl-CoA (n-C8:0CoA) <=> 3-Oxodecanoyl-CoA + CoA  (cytosol)
   Genes: SAG0083_RS114430

4. acetyl-CoA C-acyltransferase (decanoyl-CoA) (r) (ACACT5r), EC 2.3.1.16
   Acetyl-CoA + Decanoyl-CoA (n-C10:0CoA) <=> 3-Oxododecanoyl-CoA + CoA  (cytosol)
   Genes: SAG0083_RS114430

5. acetyl-CoA C-acyltransferase (dodecanoyl-CoA) (r) (ACACT6r), EC 2.3.1.16
   Acetyl-CoA + Dodecanoyl-CoA (n-C12:0CoA) <=> 3-Oxotetradecanoyl-CoA + CoA  (cytosol)
   Genes: SAG0083_RS114430

6. acetyl-CoA C-acyltransferase (tetradecanoyl-CoA) (r) (ACACT7r), EC 2.3.1.16
   Acetyl-CoA + Tetradecanoyl-CoA (n-C14:0CoA) <=> 3-oxopalmitoyl-CoA(4-) + CoA  (cytosol)
   Genes: SAG0083_RS114430

7. Acetyl Coenzyme A Acp Transacylase (ACOATA), EC 2.3.1.38
   acyl carrier protein + Acetyl-CoA <=> Acetyl-ACP + CoA  (cytosol)
   Genes: (SAG0083_RS114645 or SAG0083_RS117595) and SAG0083_RS114620

8. (3S)-3-Hydroxyacyl-CoA:NAD+ oxidoreductase (HACLCOAOR)
   (S)-3-Hydroxyacyl-CoA + NAD+ <=> 3-Oxoacyl-CoA + H+ + NADH  (cytosol)
   Genes: SAG0083_RS112405

9. (S)-3-Hydroxybutanoyl-CoA:NADP+ oxidoreductase (HBCOAOR)
   3-Hydroxybutanoyl-CoA + NADP+ <=> Acetoacetyl-CoA + 2 H+ + NADPH  (cytosol)
   Genes: WP_000153115.1 or SAG0083_RS112405

10. Malonyl Coenzyme A-Acp Transacylase (MCOATA), EC 2.3.1.85
   acyl carrier protein + Malonyl-CoA <=> CoA + Malonyl-[acyl-carrier protein]  (cytosol)
   Genes: WP_001045399.1 or SAG0083_RS114635

11. Palmitoyl-CoA:retinol O-acyltransferase (PCOAAT)
   O2 + Palmitoyl-CoA (n-C16:0CoA) + All-trans-Retinol => Retinyl Palmitate + CoA + H2O  (cytosol)
   Genes: WP_032455382.1 or SAG0083_RS119800